Carbon metabolism - Klebsiella pneumoniae subsp. pneumoniae KPNIH24
KEGG pathway kph01200
Organism: Klebsiella pneumoniae subsp. pneumoniae KPNIH24 (Prokaryotes > Bacteria > Enterobacteria > Klebsiella)
Projected from a reference pathway through KEGG orthologs, so not all of it need apply to this organism.
Class: Pathway map

Carbon metabolism is the most basic aspect of life. This map presents an overall view of central carbon metabolism, where the number of carbons is shown for each compound denoted by a circle, excluding a cofactor (CoA, CoM, THF, or THMPT) that is replaced by an asterisk. The map contains carbon utilization pathways of glycolysis (map00010), pentose phosphate pathway (map00030), and citrate cycle (map00020), and six known carbon fixation pathways (map00710 and map00720) as well as some pathways of methane metabolism (map00680). The six carbon fixation pathways are: (1) reductive pentose phosphate cycle (Calvin cycle) in plants and cyanobacteria that perform oxygenic photosynthesis, (2) reductive citrate cycle in photosynthetic green sulfur bacteria and some chemolithoautotrophs, (3) 3-hydroxypropionate bi-cycle in photosynthetic green nonsulfur bacteria, two variants of 4-hydroxybutyrate pathways in Crenarchaeota called (4) hydroxypropionate-hydroxybutyrate cycle and (5) dicarboxylate-hydroxybutyrate cycle, and (6) reductive acetyl-CoA pathway in methanogenic bacteria.

## Pentose phosphate pathway (Pentose phosphate cycle) (module M00004, complete in this genome)
1. beta-D-Glucose 6-phosphate => D-Glucono-1,5-lactone 6-phosphate. beta-D-Glucose 6-phosphate + NADP+ <=> D-Glucono-1,5-lactone 6-phosphate + NADPH + H+ (R02736, EC 1.1.1.363, 1.1.1.49). Catalysed by glucose-6-phosphate 1-dehydrogenase: KPNIH24_11645. Alternatively: beta-D-Glucose 6-phosphate + NAD+ <=> D-Glucono-1,5-lactone 6-phosphate + NADH + H+ (R10907, EC 1.1.1.363). Catalysed by glucose-6-phosphate 1-dehydrogenase: KPNIH24_11645.
2. D-Glucono-1,5-lactone 6-phosphate => 6-Phospho-D-gluconate. D-Glucono-1,5-lactone 6-phosphate + H2O <=> 6-Phospho-D-gluconate (R02035, EC 3.1.1.31). Catalysed by 6-phosphogluconolactonase: KPNIH24_02515, KPNIH24_20740.
3. 6-Phospho-D-gluconate => D-Ribulose 5-phosphate. 6-Phospho-D-gluconate + NADP+ <=> D-Ribulose 5-phosphate + CO2 + NADPH + H+ (R01528, EC 1.1.1.44). Catalysed by 6-phosphogluconate dehydrogenase: KPNIH24_10835. Alternatively: 6-Phospho-D-gluconate + NAD+ <=> D-Ribulose 5-phosphate + CO2 + NADH + H+ (R10221, EC 1.1.1.343). Catalysed by 6-phosphogluconate dehydrogenase: KPNIH24_10835.
4. D-Ribulose 5-phosphate <=> D-Xylulose 5-phosphate (R01529, EC 5.1.3.1). Catalysed by ribulose-phosphate 3-epimerase: KPNIH24_24470.
5. From the product of step 3: D-Ribulose 5-phosphate <=> D-Ribose 5-phosphate. D-Ribose 5-phosphate <=> D-Ribulose 5-phosphate (R01056, EC 5.3.1.6). Catalysed by ribose 5-phosphate isomerase A: KPNIH24_06805.
6. D-Ribose 5-phosphate + D-Xylulose 5-phosphate <=> Sedoheptulose 7-phosphate + D-Glyceraldehyde 3-phosphate. Sedoheptulose 7-phosphate + D-Glyceraldehyde 3-phosphate <=> D-Ribose 5-phosphate + D-Xylulose 5-phosphate (R01641, EC 2.2.1.1). Catalysed by transketolase: KPNIH24_06765, KPNIH24_09320, KPNIH24_20485, KPNIH24_20490, KPNIH24_21630, KPNIH24_21635.
7. Sedoheptulose 7-phosphate + D-Glyceraldehyde 3-phosphate <=> D-Erythrose 4-phosphate + D-Fructose 6-phosphate (R08575, EC 2.2.1.2). Catalysed by transaldolase: KPNIH24_03670, KPNIH24_09325.
8. D-Erythrose 4-phosphate + D-Xylulose 5-phosphate <=> D-Fructose 6-phosphate + D-Glyceraldehyde 3-phosphate. D-Fructose 6-phosphate + D-Glyceraldehyde 3-phosphate <=> D-Erythrose 4-phosphate + D-Xylulose 5-phosphate (R01067, EC 2.2.1.1). Catalysed by transketolase: KPNIH24_06765, KPNIH24_09320, KPNIH24_20485, KPNIH24_20490, KPNIH24_21630, KPNIH24_21635.
9. D-Fructose 6-phosphate <=> alpha-D-Glucose 6-phosphate. alpha-D-Glucose 6-phosphate <=> D-Fructose 6-phosphate (R13199, EC 5.3.1.9). Catalysed by glucose-6-phosphate isomerase: pgi (KPNIH24_01350).
10. alpha-D-Glucose 6-phosphate <=> beta-D-Glucose 6-phosphate (R02739, EC 5.3.1.9). Catalysed by glucose-6-phosphate isomerase: pgi.

## Glycolysis (Embden-Meyerhof pathway), glucose => pyruvate (module M00001, complete in this genome)
1. alpha-D-Glucose => alpha-D-Glucose 6-phosphate. ATP + alpha-D-Glucose <=> ADP + alpha-D-Glucose 6-phosphate (R01786, EC 2.7.1.2). Catalysed by glucokinase: glk (KPNIH24_09635).
2. alpha-D-Glucose 6-phosphate <=> D-Fructose 6-phosphate. Reaction R13199 (pgi), as in step 9 of module M00004.
3. D-Fructose 6-phosphate => D-Fructose 1,6-bisphosphate. ATP + D-Fructose 6-phosphate <=> ADP + D-Fructose 1,6-bisphosphate (R00756, EC 2.7.1.11). Catalysed by 6-phosphofructokinase 1: KPNIH24_00235, KPNIH24_00390; 6-phosphofructokinase 2: KPNIH24_12605.
4. D-Fructose 1,6-bisphosphate <=> Glycerone phosphate + D-Glyceraldehyde 3-phosphate (R01068, EC 4.1.2.13). Catalysed by fructose-bisphosphate aldolase, class II: KPNIH24_00250, KPNIH24_06780, KPNIH24_23355; fructose-bisphosphate aldolase, class I: KPNIH24_10575.
5. Glycerone phosphate <=> D-Glyceraldehyde 3-phosphate. D-Glyceraldehyde 3-phosphate <=> Glycerone phosphate (R01015, EC 5.3.1.1). Catalysed by triosephosphate isomerase (TIM): KPNIH24_25740.
6. D-Glyceraldehyde 3-phosphate <=> 3-Phospho-D-glyceroyl phosphate. D-Glyceraldehyde 3-phosphate + Orthophosphate + NAD+ <=> 3-Phospho-D-glyceroyl phosphate + NADH + H+ (R01061, EC 1.2.1.12). Catalysed by glyceraldehyde 3-phosphate dehydrogenase (phosphorylating): KPNIH24_15050, KPNIH24_16195, KPNIH24_18195.
7. 3-Phospho-D-glyceroyl phosphate <=> 3-Phospho-D-glycerate. ATP + 3-Phospho-D-glycerate <=> ADP + 3-Phospho-D-glyceroyl phosphate (R01512, EC 2.7.2.3). Catalysed by phosphoglycerate kinase: KPNIH24_06775.
8. 3-Phospho-D-glycerate <=> 2-Phospho-D-glycerate. 2-Phospho-D-glycerate <=> 3-Phospho-D-glycerate (R01518, EC 5.4.2.11, 5.4.2.12). Catalysed by 2,3-bisphosphoglycerate-dependent phosphoglycerate mutase: gpmA (KPNIH24_20805); 2,3-bisphosphoglycerate-independent phosphoglycerate mutase: KPNIH24_25500; 2,3-bisphosphoglycerate-dependent phosphoglycerate mutase: KPNIH24_03600.
9. 2-Phospho-D-glycerate <=> Phosphoenolpyruvate. 2-Phospho-D-glycerate <=> Phosphoenolpyruvate + H2O (R00658, EC 4.2.1.11). Catalysed by enolase 1/2/3: eno (KPNIH24_07800).
10. Phosphoenolpyruvate => Pyruvate. ATP + Pyruvate <=> ADP + Phosphoenolpyruvate (R00200, EC 2.7.1.40). Catalysed by pyruvate kinase: KPNIH24_11635, KPNIH24_12875.

## Citrate cycle (TCA cycle, Krebs cycle) (module M00009, complete in this genome)
1. Acetyl-CoA + Oxaloacetate <=> Citrate. Citrate + CoA <=> Acetyl-CoA + H2O + Oxaloacetate (R00351, EC 2.3.3.1). Catalysed by citrate synthase: gltA (KPNIH24_20970), gltA (KPNIH24_22285).
2. Citrate => Isocitrate. Citrate <=> cis-Aconitate + H2O (R01325, EC 4.2.1.3). Catalysed by aconitate hydratase: KPNIH24_17740; aconitate hydratase 2 / 2-methylisocitrate dehydratase: KPNIH24_04260. Then: Isocitrate <=> cis-Aconitate + H2O (R01900, EC 4.2.1.3). Catalysed by aconitate hydratase: KPNIH24_17740; aconitate hydratase 2 / 2-methylisocitrate dehydratase: KPNIH24_04260. Alternatively: Citrate <=> Isocitrate (R01324, EC 4.2.1.3). Catalysed by aconitate hydratase: KPNIH24_17740; aconitate hydratase 2 / 2-methylisocitrate dehydratase: KPNIH24_04260.
3. Isocitrate => 2-Oxoglutarate. Isocitrate + NADP+ <=> Oxalosuccinate + NADPH + H+ (R01899, EC 1.1.1.42). Catalysed by isocitrate dehydrogenase: KPNIH24_18460. Then: Oxalosuccinate <=> 2-Oxoglutarate + CO2 (R00268, EC 1.1.1.42). Catalysed by isocitrate dehydrogenase: KPNIH24_18460. Alternatively: Isocitrate + NADP+ <=> 2-Oxoglutarate + CO2 + NADPH + H+ (R00267, EC 1.1.1.42). Catalysed by isocitrate dehydrogenase: KPNIH24_18460.
4. 2-Oxoglutarate + Enzyme N6-(lipoyl)lysine => [Dihydrolipoyllysine-residue succinyltransferase] S-succinyldihydrolipoyllysine. 2-Oxoglutarate + Thiamin diphosphate <=> 3-Carboxy-1-hydroxypropyl-ThPP + CO2 (R00621, EC 1.2.4.2). Catalysed by 2-oxoglutarate dehydrogenase E1 component: KPNIH24_20945. Then: 3-Carboxy-1-hydroxypropyl-ThPP + Enzyme N6-(lipoyl)lysine <=> [Dihydrolipoyllysine-residue succinyltransferase] S-succinyldihydrolipoyllysine + Thiamin diphosphate (R03316, EC 1.2.4.2). Catalysed by 2-oxoglutarate dehydrogenase E1 component: KPNIH24_20945. Alternatively: 2-Oxoglutarate + Enzyme N6-(lipoyl)lysine <=> [Dihydrolipoyllysine-residue succinyltransferase] S-succinyldihydrolipoyllysine + CO2 (R01700, EC 1.2.4.2). Catalysed by 2-oxoglutarate dehydrogenase E1 component: KPNIH24_20945.
5. [Dihydrolipoyllysine-residue succinyltransferase] S-succinyldihydrolipoyllysine => Succinyl-CoA + Enzyme N6-(dihydrolipoyl)lysine. Succinyl-CoA + Enzyme N6-(dihydrolipoyl)lysine <=> CoA + [Dihydrolipoyllysine-residue succinyltransferase] S-succinyldihydrolipoyllysine (R02570, EC 2.3.1.61). Catalysed by 2-oxoglutarate dehydrogenase E2 component (dihydrolipoamide succinyltransferase): KPNIH24_20940.
6. Enzyme N6-(dihydrolipoyl)lysine => Enzyme N6-(lipoyl)lysine. Enzyme N6-(dihydrolipoyl)lysine + NAD+ <=> Enzyme N6-(lipoyl)lysine + NADH + H+ (R07618, EC 1.8.1.4). Catalysed by dihydrolipoyl dehydrogenase: KPNIH24_04240, KPNIH24_23810.
7. Succinyl-CoA <=> Succinate. ATP + Succinate + CoA <=> ADP + Orthophosphate + Succinyl-CoA (R00405, EC 6.2.1.5). Catalysed by succinyl-CoA synthetase alpha subunit: KPNIH24_20930; succinyl-CoA synthetase beta subunit: sucC (KPNIH24_20935).
8. Succinate <=> Fumarate. Quinone + Succinate <=> Hydroquinone + Fumarate (R02164, EC 1.3.5.1). Catalysed by succinate dehydrogenase flavoprotein subunit: sdhA (KPNIH24_20955); succinate dehydrogenase iron-sulfur subunit: sdhB (KPNIH24_20950); succinate dehydrogenase cytochrome b subunit: sdhC (KPNIH24_20965); succinate dehydrogenase membrane anchor subunit: sdhD (KPNIH24_20960); succinate dehydrogenase flavoprotein subunit: KPNIH24_02085; succinate dehydrogenase iron-sulfur subunit: KPNIH24_02080; succinate dehydrogenase subunit C: KPNIH24_02075; succinate dehydrogenase subunit D: KPNIH24_02070.
9. Fumarate <=> (S)-Malate. (S)-Malate <=> Fumarate + H2O (R01082, EC 4.2.1.2). Catalysed by fumarate hydratase, class I: KPNIH24_15975, KPNIH24_16125; fumarate hydratase, class II: fumC (KPNIH24_16120).
10. (S)-Malate => Oxaloacetate. (S)-Malate + NAD+ <=> Oxaloacetate + NADH + H+ (R00342, EC 1.1.1.37). Catalysed by malate dehydrogenase: KPNIH24_05040. Alternatively: (S)-Malate + Quinone <=> Oxaloacetate + Hydroquinone (R00361, EC 1.1.5.4). Catalysed by malate dehydrogenase (quinone): KPNIH24_10175, KPNIH24_15935.

## Glyoxylate cycle (module M00012, complete in this genome)
1. Acetyl-CoA + Oxaloacetate <=> Citrate. Reaction R00351 (gltA), as in step 1 of module M00009.
2. Citrate => cis-Aconitate. Reaction R01325 (KPNIH24_17740, KPNIH24_04260), as in step 2 of module M00009.
3. cis-Aconitate => Isocitrate. Reaction R01900 (KPNIH24_17740, KPNIH24_04260), as in step 2 of module M00009.
4. Isocitrate => Glyoxylate. Isocitrate <=> Succinate + Glyoxylate (R00479, EC 4.1.3.1). Catalysed by isocitrate/methylisocitrate lyase: KPNIH24_01265.
5. Acetyl-CoA + Glyoxylate <=> (S)-Malate. (S)-Malate + CoA <=> Acetyl-CoA + H2O + Glyoxylate (R00472, EC 2.3.3.9). Catalysed by malate synthase: KPNIH24_01260.
6. (S)-Malate <=> Oxaloacetate. Reaction R00342 (KPNIH24_05040), as in step 10 of module M00009.

## Entner-Doudoroff pathway, glucose-6P => glyceraldehyde-3P + pyruvate (module M00008, complete in this genome)
1. beta-D-Glucose 6-phosphate => D-Glucono-1,5-lactone 6-phosphate. Reaction R02736 (KPNIH24_11645), as in step 1 of module M00004.
2. D-Glucono-1,5-lactone 6-phosphate => 6-Phospho-D-gluconate. Reaction R02035 (KPNIH24_02515, KPNIH24_20740), as in step 2 of module M00004.
3. 6-Phospho-D-gluconate => 2-Dehydro-3-deoxy-6-phospho-D-gluconate. 6-Phospho-D-gluconate <=> 2-Dehydro-3-deoxy-6-phospho-D-gluconate + H2O (R02036, EC 4.2.1.12). Catalysed by phosphogluconate dehydratase: KPNIH24_11650.
4. 2-Dehydro-3-deoxy-6-phospho-D-gluconate <=> D-Glyceraldehyde 3-phosphate + Pyruvate (R05605, EC 4.1.2.14). Catalysed by 2-dehydro-3-deoxyphosphogluconate aldolase / (4S)-4-hydroxy-2-oxoglutarate aldolase: KPNIH24_11655.

## Glycine cleavage system (module M00621, complete in this genome)
1. Glycine + Lipoylprotein <=> [Protein]-S8-aminomethyldihydrolipoyllysine + CO2 (R03425, EC 1.4.4.2). Catalysed by glycine cleavage system P protein (glycine dehydrogenase): KPNIH24_06855.
2. [Protein]-S8-aminomethyldihydrolipoyllysine + Tetrahydrofolate <=> Dihydrolipoylprotein + 5,10-Methylenetetrahydrofolate + Ammonia (R04125, EC 2.1.2.10). Catalysed by glycine cleavage system T protein (aminomethyltransferase): gcvT (KPNIH24_06845).
3. Dihydrolipoylprotein => Lipoylprotein. Dihydrolipoylprotein + NAD+ <=> Lipoylprotein + NADH + H+ (R03815, EC 1.8.1.4). Catalysed by dihydrolipoyl dehydrogenase: KPNIH24_04240, KPNIH24_23810.
4. From the substrate of step 2: Glycine + Tetrahydrofolate => Ammonia + 5,10-Methylenetetrahydrofolate. Glycine + Tetrahydrofolate + NAD+ <=> 5,10-Methylenetetrahydrofolate + Ammonia + CO2 + NADH + H+ (R01221, EC 1.4.1.27). Catalysed by glycine cleavage system P protein (glycine dehydrogenase): KPNIH24_06855; dihydrolipoyl dehydrogenase: KPNIH24_04240, KPNIH24_23810; glycine cleavage system T protein (aminomethyltransferase): gcvT; glycine cleavage system H protein: KPNIH24_06850.

## Serine biosynthesis, glycerate-3P => serine (module M00020, complete in this genome)
1. 3-Phospho-D-glycerate => 3-Phosphonooxypyruvate. 3-Phospho-D-glycerate + NAD+ <=> 3-Phosphonooxypyruvate + NADH + H+ (R01513, EC 1.1.1.95). Catalysed by D-3-phosphoglycerate dehydrogenase / 2-oxoglutarate reductase: KPNIH24_06810, KPNIH24_21440, KPNIH24_23840.
2. 3-Phosphonooxypyruvate => O-Phospho-L-serine. O-Phospho-L-serine + 2-Oxoglutarate <=> 3-Phosphonooxypyruvate + L-Glutamate (R04173, EC 2.6.1.52). Catalysed by phosphoserine aminotransferase: KPNIH24_19690.
3. O-Phospho-L-serine => L-Serine. O-Phospho-L-serine + H2O <=> L-Serine + Orthophosphate (R00582, EC 3.1.3.3). Catalysed by phosphoserine phosphatase: serB (KPNIH24_03565).

## Pyruvate oxidation, pyruvate => acetyl-CoA (module M00307, complete in this genome)
1. Pyruvate + Thiamin diphosphate => 2-(alpha-Hydroxyethyl)thiamine diphosphate. Pyruvate + Thiamin diphosphate <=> 2-(alpha-Hydroxyethyl)thiamine diphosphate + CO2 (R00014, EC 1.2.4.1). Catalysed by pyruvate dehydrogenase E1 component: aceE (KPNIH24_04230).
2. 2-(alpha-Hydroxyethyl)thiamine diphosphate + Enzyme N6-(lipoyl)lysine <=> [Dihydrolipoyllysine-residue acetyltransferase] S-acetyldihydrolipoyllysine + Thiamin diphosphate (R03270, EC 1.2.4.1). Catalysed by pyruvate dehydrogenase E1 component: aceE.
3. [Dihydrolipoyllysine-residue acetyltransferase] S-acetyldihydrolipoyllysine => Acetyl-CoA + Enzyme N6-(dihydrolipoyl)lysine. Acetyl-CoA + Enzyme N6-(dihydrolipoyl)lysine <=> CoA + [Dihydrolipoyllysine-residue acetyltransferase] S-acetyldihydrolipoyllysine (R02569, EC 2.3.1.12). Catalysed by pyruvate dehydrogenase E2 component (dihydrolipoyllysine-residue acetyltransferase): aceF (KPNIH24_04235), KPNIH24_23805.
- Alternative to steps 1-3: Pyruvate => Acetyl-CoA. Pyruvate + CoA + NAD+ <=> Acetyl-CoA + CO2 + NADH + H+ (R00209, EC 1.2.1.104). Catalysed by pyruvate dehydrogenase E1 component: aceE; dihydrolipoyl dehydrogenase: KPNIH24_04240, KPNIH24_23810; pyruvate dehydrogenase E2 component (dihydrolipoyllysine-residue acetyltransferase): aceF, KPNIH24_23805. Alternatively: 2 Reduced ferredoxin + Acetyl-CoA + CO2 + 2 H+ <=> 2 Oxidized ferredoxin + Pyruvate + CoA (R01196, EC 1.2.7.1). Catalysed by pyruvate-ferredoxin/flavodoxin oxidoreductase: KPNIH24_16440. Alternatively: Pyruvate + CoA + Oxidized flavodoxin <=> Acetyl-CoA + CO2 + Reduced flavodoxin (R10866, EC 1.2.8.1). Catalysed by pyruvate-ferredoxin/flavodoxin oxidoreductase: KPNIH24_16440.
4. Enzyme N6-(dihydrolipoyl)lysine => Enzyme N6-(lipoyl)lysine. Reaction R07618 (KPNIH24_04240, KPNIH24_23810), as in step 6 of module M00009.

## Cysteine biosynthesis, serine => cysteine (module M00021, complete in this genome)
1. L-Serine => O-Acetyl-L-serine. L-Serine + Acetyl-CoA <=> O-Acetyl-L-serine + CoA (R00586, EC 2.3.1.30). Catalysed by serine O-acetyltransferase: cysE (KPNIH24_25475).
2. O-Acetyl-L-serine + Hydrogen sulfide => L-Cysteine. O-Acetyl-L-serine + Hydrogen sulfide <=> L-Cysteine + Acetate (R00897, EC 2.5.1.47). Catalysed by cysteine synthase: KPNIH24_09515, KPNIH24_23045.

## Phosphate acetyltransferase-acetate kinase pathway, acetyl-CoA => acetate (module M00579, complete in this genome)
1. Acetyl-CoA <=> Acetyl phosphate. Acetyl-CoA + Orthophosphate <=> CoA + Acetyl phosphate (R00230, EC 2.3.1.8). Catalysed by phosphate acetyltransferase: KPNIH24_09885.
2. Acetyl phosphate <=> Acetate. ATP + Acetate <=> ADP + Acetyl phosphate (R00315, EC 2.7.2.1). Catalysed by acetate kinase: KPNIH24_09890.

## Reductive pentose phosphate cycle (Calvin cycle) (module M00165, partly present)
1. CO2 + D-Ribulose 1,5-bisphosphate => 3-Phospho-D-glycerate. Reaction R00024. No gene is listed for this step.
2. 3-Phospho-D-glycerate <=> 3-Phospho-D-glyceroyl phosphate. Reaction R01512 (KPNIH24_06775), as in step 7 of module M00001.
3. 3-Phospho-D-glyceroyl phosphate <=> D-Glyceraldehyde 3-phosphate. Reaction R01061 (KPNIH24_15050, KPNIH24_16195, KPNIH24_18195), as in step 6 of module M00001.
4. D-Glyceraldehyde 3-phosphate <=> Glycerone phosphate. Reaction R01015 (KPNIH24_25740), as in step 5 of module M00001.
5. D-Glyceraldehyde 3-phosphate + Glycerone phosphate <=> D-Fructose 1,6-bisphosphate. Reaction R01068 (KPNIH24_00250, KPNIH24_06780, KPNIH24_23355, KPNIH24_10575), as in step 4 of module M00001.
6. D-Fructose 1,6-bisphosphate => D-Fructose 6-phosphate. D-Fructose 1,6-bisphosphate + H2O <=> D-Fructose 6-phosphate + Orthophosphate (R00762, EC 3.1.3.11). Catalysed by fructose-1,6-bisphosphatase II: KPNIH24_25720; fructose-1,6-bisphosphatase I: KPNIH24_02440.
7. D-Fructose 6-phosphate + D-Glyceraldehyde 3-phosphate <=> D-Erythrose 4-phosphate + D-Xylulose 5-phosphate. Reaction R01067 (KPNIH24_06765, KPNIH24_09320, KPNIH24_20485, KPNIH24_20490, KPNIH24_21630, KPNIH24_21635), as in step 8 of module M00004.
8. D-Erythrose 4-phosphate + Glycerone phosphate => Sedoheptulose 1,7-bisphosphate. Sedoheptulose 1,7-bisphosphate <=> Glycerone phosphate + D-Erythrose 4-phosphate (R01829, EC 4.1.2.13). Catalysed by fructose-bisphosphate aldolase, class II: KPNIH24_00250, KPNIH24_06780, KPNIH24_23355; fructose-bisphosphate aldolase, class I: KPNIH24_10575.
9. From the product of step 7: D-Erythrose 4-phosphate + D-Fructose 6-phosphate <=> Sedoheptulose 7-phosphate + D-Glyceraldehyde 3-phosphate. Reaction R08575 (KPNIH24_03670, KPNIH24_09325), as in step 7 of module M00004.
10. From the product of step 8: Sedoheptulose 1,7-bisphosphate => Sedoheptulose 7-phosphate. Reaction R01845. No gene is listed for this step.
11. Sedoheptulose 7-phosphate + D-Glyceraldehyde 3-phosphate <=> D-Ribose 5-phosphate + D-Xylulose 5-phosphate. Reaction R01641 (KPNIH24_06765, KPNIH24_09320, KPNIH24_20485, KPNIH24_20490, KPNIH24_21630, KPNIH24_21635), as in step 6 of module M00004.
12. D-Ribose 5-phosphate <=> D-Ribulose 5-phosphate. Reaction R01056 (KPNIH24_06805), as in step 5 of module M00004.
13. From the product of step 11: D-Xylulose 5-phosphate <=> D-Ribulose 5-phosphate. Reaction R01529 (KPNIH24_24470), as in step 4 of module M00004.
14. D-Ribulose 5-phosphate => D-Ribulose 1,5-bisphosphate. Reaction R01523. No gene is listed for this step.

## Reductive citrate cycle (Arnon-Buchanan cycle) (module M00173, partly present)
1. Acetyl-CoA <=> Pyruvate. Reaction R01196 (KPNIH24_16440), as in the alternative to steps 1-3 of module M00307. Alternatively: Reaction R10866 (KPNIH24_16440), as in the alternative to steps 1-3 of module M00307.
2. Pyruvate => Phosphoenolpyruvate. ATP + Pyruvate + H2O <=> AMP + Phosphoenolpyruvate + Orthophosphate (R00199, EC 2.7.9.2). Catalysed by pyruvate, water dikinase: KPNIH24_12725.
3. Phosphoenolpyruvate => Oxaloacetate. Orthophosphate + Oxaloacetate <=> H2O + Phosphoenolpyruvate + CO2 (R00345, EC 4.1.1.31). Catalysed by phosphoenolpyruvate carboxylase: KPNIH24_00500.
4. Oxaloacetate <=> (S)-Malate. Reaction R00342 (KPNIH24_05040), as in step 10 of module M00009.
5. (S)-Malate <=> Fumarate. Reaction R01082 (KPNIH24_15975, KPNIH24_16125, fumC), as in step 9 of module M00009.
6. Fumarate <=> Succinate. Reaction R02164 (sdhA, sdhB, sdhC, sdhD, KPNIH24_02085, KPNIH24_02080, KPNIH24_02075, KPNIH24_02070), as in step 8 of module M00009.
7. Succinate <=> Succinyl-CoA. Reaction R00405 (KPNIH24_20930, sucC), as in step 7 of module M00009.
8. Succinyl-CoA <=> 2-Oxoglutarate. Reaction R01197. No gene is listed for this step.
9. 2-Oxoglutarate <=> Isocitrate. Reaction R00267 (KPNIH24_18460), as in step 3 of module M00009.
10. Isocitrate => cis-Aconitate. Reaction R01900 (KPNIH24_17740, KPNIH24_04260), as in step 2 of module M00009.
11. cis-Aconitate => Citrate. Reaction R01325 (KPNIH24_17740, KPNIH24_04260), as in step 2 of module M00009.
12. Citrate => (3S)-Citryl-CoA. Reaction R01322. No gene is listed for this step.
13. (3S)-Citryl-CoA => Oxaloacetate + Acetyl-CoA. Reaction R00354. No gene is listed for this step.

## Formaldehyde assimilation, serine pathway (module M00346, partly present)
1. Glycine => L-Serine. 5,10-Methylenetetrahydrofolate + Glycine + H2O <=> Tetrahydrofolate + L-Serine (R00945, EC 2.1.2.1). Catalysed by glycine hydroxymethyltransferase: KPNIH24_08945.
2. L-Serine => Hydroxypyruvate. Reaction R00588. No gene is listed for this step.
3. Hydroxypyruvate => D-Glycerate. Reaction R01388. No gene is listed for this step.
4. D-Glycerate => 2-Phospho-D-glycerate. D-Glycerate + ATP <=> 2-Phospho-D-glycerate + ADP (R08572, EC 2.7.1.165). Catalysed by glycerate 2-kinase: KPNIH24_17840.
5. 2-Phospho-D-glycerate <=> Phosphoenolpyruvate. Reaction R00658 (eno), as in step 9 of module M00001.
6. Phosphoenolpyruvate => Oxaloacetate. Reaction R00345 (KPNIH24_00500), as in step 3 of module M00173.
7. Oxaloacetate <=> (S)-Malate. Reaction R00342 (KPNIH24_05040), as in step 10 of module M00009.
8. (S)-Malate => L-Malyl-CoA. Reaction R01256. No gene is listed for this step.
9. L-Malyl-CoA <=> Glyoxylate. Reaction R00473. No gene is listed for this step.
10. Glyoxylate => Glycine. Reaction R00588. No gene is listed for this step.

## Further reactions
- Acetyl-CoA => Malonyl-CoA. ATP + Acetyl-CoA + HCO3- <=> ADP + Orthophosphate + Malonyl-CoA (R00742, EC 6.4.1.2). Catalysed by acetyl-CoA carboxylase, biotin carboxylase subunit: KPNIH24_04935; acetyl-CoA carboxylase carboxyl transferase subunit alpha: KPNIH24_04665; acetyl-CoA carboxylase carboxyl transferase subunit beta: KPNIH24_09795; acetyl-CoA carboxylase biotin carboxyl carrier protein: KPNIH24_04940.
- 3-Hydroxypropionyl-CoA => Propenoyl-CoA. 3-Hydroxypropionyl-CoA <=> Propenoyl-CoA + H2O (R03045, EC 4.2.1.17). Catalysed by 3-hydroxyacyl-CoA dehydrogenase / enoyl-CoA hydratase / 3-hydroxybutyryl-CoA epimerase: fadJ (KPNIH24_09710); 3-hydroxyacyl-CoA dehydrogenase / enoyl-CoA hydratase / 3-hydroxybutyryl-CoA epimerase / enoyl-CoA isomerase: fadB (KPNIH24_00990).
- Crotonoyl-CoA <=> (S)-3-Hydroxybutanoyl-CoA. (S)-3-Hydroxybutanoyl-CoA <=> Crotonoyl-CoA + H2O (R03026, EC 4.2.1.17). Catalysed by 3-hydroxyacyl-CoA dehydrogenase / enoyl-CoA hydratase / 3-hydroxybutyryl-CoA epimerase: fadJ; 3-hydroxyacyl-CoA dehydrogenase / enoyl-CoA hydratase / 3-hydroxybutyryl-CoA epimerase / enoyl-CoA isomerase: fadB.
- (S)-3-Hydroxybutanoyl-CoA <=> Acetoacetyl-CoA. (S)-3-Hydroxybutanoyl-CoA + NAD+ <=> Acetoacetyl-CoA + NADH + H+ (R01975, EC 1.1.1.35). Catalysed by 3-hydroxyacyl-CoA dehydrogenase / enoyl-CoA hydratase / 3-hydroxybutyryl-CoA epimerase: fadJ; 3-hydroxyacyl-CoA dehydrogenase / enoyl-CoA hydratase / 3-hydroxybutyryl-CoA epimerase / enoyl-CoA isomerase: fadB.
- Acetoacetyl-CoA <=> Acetyl-CoA. 2 Acetyl-CoA <=> CoA + Acetoacetyl-CoA (R00238, EC 2.3.1.9). Catalysed by acetyl-CoA C-acetyltransferase: KPNIH24_13270, KPNIH24_15135.
- Hydrogen peroxide => Oxygen. 2 Hydrogen peroxide <=> Oxygen + 2 H2O (R00009, EC 1.11.1.6). Catalysed by catalase: katE (KPNIH24_17950).
- (S)-Malate <=> Pyruvate. (S)-Malate + NAD+ <=> Pyruvate + CO2 + NADH + H+ (R00214, EC 1.1.1.38). Catalysed by malate dehydrogenase (oxaloacetate-decarboxylating): KPNIH24_14315.
- Acetate => Acetyl-CoA. ATP + Acetate + CoA <=> AMP + Diphosphate + Acetyl-CoA (R00235, EC 6.2.1.1). Catalysed by acetyl-CoA synthetase: KPNIH24_01685.
- CO2 => Formate. CO2 + Hydrogen <=> Formate (R12754, EC 1.17.98.5). Catalysed by formate dehydrogenase (hydrogenase) / hydrogen-dependent carbon dioxide reductase: KPNIH24_13090.
- 10-Formyltetrahydrofolate => 5,10-Methenyltetrahydrofolate. 5,10-Methenyltetrahydrofolate + H2O <=> 10-Formyltetrahydrofolate + H+ (R01655, EC 3.5.4.9). Catalysed by methylenetetrahydrofolate dehydrogenase (NADP+) / methenyltetrahydrofolate cyclohydrolase: KPNIH24_22660.
- 5,10-Methenyltetrahydrofolate => 5,10-Methylenetetrahydrofolate. 5,10-Methylenetetrahydrofolate + NADP+ <=> 5,10-Methenyltetrahydrofolate + NADPH (R01220, EC 1.5.1.5). Catalysed by methylenetetrahydrofolate dehydrogenase (NADP+) / methenyltetrahydrofolate cyclohydrolase: KPNIH24_22660.
- 5,10-Methylenetetrahydrofolate => 5-Methyltetrahydrofolate. 5-Methyltetrahydrofolate + NAD+ <=> 5,10-Methylenetetrahydrofolate + NADH + H+ (R07168, EC 1.5.1.54). Catalysed by methylenetetrahydrofolate reductase (NADH): metF (KPNIH24_00470).
- 3-Oxopropanoate => Acetyl-CoA. 3-Oxopropanoate + CoA + NAD+ <=> Acetyl-CoA + CO2 + NADH + H+ (R00705, EC 1.2.1.18, 1.2.1.27). Catalysed by malonate-semialdehyde dehydrogenase (acetylating) / methylmalonate-semialdehyde dehydrogenase: KPNIH24_02685.
- 3-Oxopropanoate => Acetyl-CoA. 3-Oxopropanoate + CoA + NADP+ <=> Acetyl-CoA + CO2 + NADPH + H+ (R00706, EC 1.2.1.18). Catalysed by malonate-semialdehyde dehydrogenase (acetylating) / methylmalonate-semialdehyde dehydrogenase: KPNIH24_02685.
- 2-Dehydro-3-deoxy-D-gluconate => 2-Dehydro-3-deoxy-6-phospho-D-gluconate. ATP + 2-Dehydro-3-deoxy-D-gluconate <=> ADP + 2-Dehydro-3-deoxy-6-phospho-D-gluconate (R01541, EC 2.7.1.45). Catalysed by 2-dehydro-3-deoxygluconokinase: KPNIH24_25075, KPNIH24_25270.
- Glycerone => Glycerone phosphate. ATP + Glycerone <=> ADP + Glycerone phosphate (R01011, EC 2.7.1.29). Catalysed by triose/dihydroxyacetone kinase / FAD-AMP lyase (cyclizing): KPNIH24_05740.
- Oxaloacetate => Phosphoenolpyruvate. ATP + Oxaloacetate <=> ADP + Phosphoenolpyruvate + CO2 (R00341, EC 4.1.1.49). Catalysed by phosphoenolpyruvate carboxykinase (ATP): KPNIH24_12075, KPNIH24_24550.
- (S)-Malate <=> Pyruvate + CO2. (S)-Malate + NADP+ <=> Pyruvate + CO2 + NADPH + H+ (R00216, EC 1.1.1.40). Catalysed by malate dehydrogenase (oxaloacetate-decarboxylating)(NADP+): KPNIH24_09330.
- D-Ribose 5-phosphate <=> 5-Phospho-alpha-D-ribose 1-diphosphate. ATP + D-Ribose 5-phosphate <=> AMP + 5-Phospho-alpha-D-ribose 1-diphosphate (R01049, EC 2.7.6.1). Catalysed by ribose-phosphate pyrophosphokinase: KPNIH24_12330.
- 2-Oxoglutarate <=> L-Glutamate. L-Glutamate + NADP+ + H2O <=> 2-Oxoglutarate + Ammonia + NADPH + H+ (R00248, EC 1.4.1.3). Catalysed by glutamate dehydrogenase (NAD(P)+): KPNIH24_16255.
- (Z)-But-2-ene-1,2,3-tricarboxylate <=> (2S,3R)-3-Hydroxybutane-1,2,3-tricarboxylate. (2S,3R)-3-Hydroxybutane-1,2,3-tricarboxylate <=> (Z)-But-2-ene-1,2,3-tricarboxylate + H2O (R04425, EC 4.2.1.99). Catalysed by aconitate hydratase 2 / 2-methylisocitrate dehydratase: KPNIH24_04260.
- (S)-3-Hydroxybutanoyl-CoA <=> Acetoacetyl-CoA. (S)-3-Hydroxybutanoyl-CoA + NADP+ <=> Acetoacetyl-CoA + NADPH + H+ (R01976, EC 1.1.1.157). Catalysed by 3-hydroxybutyryl-CoA dehydrogenase: KPNIH24_13265, KPNIH24_16335.
- 2-Oxoglutarate => Succinyl-CoA. 2-Oxoglutarate + CoA + NAD+ <=> Succinyl-CoA + CO2 + NADH + H+ (R08549, EC 1.2.1.105). Catalysed by 2-oxoglutarate dehydrogenase E1 component: KPNIH24_20945; dihydrolipoyl dehydrogenase: KPNIH24_04240, KPNIH24_23810; 2-oxoglutarate dehydrogenase E2 component (dihydrolipoamide succinyltransferase): KPNIH24_20940.
- alpha-D-Glucose 6-phosphate <=> beta-D-Fructose 6-phosphate (R02740, EC 5.3.1.9). Catalysed by glucose-6-phosphate isomerase: pgi.
- L-Serine => Ammonia + Pyruvate. L-Serine <=> Pyruvate + Ammonia (R00220, EC 4.3.1.17, 4.3.1.19). Catalysed by L-serine dehydratase: KPNIH24_07715, KPNIH24_11835; threonine dehydratase: KPNIH24_00635, KPNIH24_12025.
- Formate => CO2. Formate + NAD+ <=> H+ + CO2 + NADH (R00519, EC 1.17.1.9). Catalysed by formate dehydrogenase major subunit: KPNIH24_00215, KPNIH24_00220; formate dehydrogenase iron-sulfur subunit: KPNIH24_00210; formate dehydrogenase subunit gamma: KPNIH24_00205.
- D-Gluconic acid => 6-Phospho-D-gluconate. ATP + D-Gluconic acid <=> ADP + 6-Phospho-D-gluconate (R01737, EC 2.7.1.12). Catalysed by gluconokinase: gntK (KPNIH24_24700).
- Formaldehyde => Formate. S-Formylglutathione + H2O <=> Formate + Glutathione (R00527, EC 3.1.2.12). Catalysed by S-formylglutathione hydrolase: KPNIH24_10365.
- Formaldehyde => Formate. S-(Hydroxymethyl)glutathione + NAD+ <=> S-Formylglutathione + NADH + H+ (R06983, EC 1.1.1.284). Catalysed by S-(hydroxymethyl)glutathione dehydrogenase / alcohol dehydrogenase: KPNIH24_13775.

## Modules complete in this genome
- Serine biosynthesis, glycerate-3P => serine (M00020)
- Cysteine biosynthesis, serine => cysteine (M00021)
- Citrate cycle, first carbon oxidation, oxaloacetate => 2-oxoglutarate (M00010)
- Citrate cycle, second carbon oxidation, 2-oxoglutarate => oxaloacetate (M00011)
- Glyoxylate cycle (M00012)
- Glycolysis, core module involving three-carbon compounds (M00002)
- Pentose phosphate pathway (Pentose phosphate cycle) (M00004)
- PRPP biosynthesis, ribose-5P => PRPP (M00005)
- Pentose phosphate pathway, oxidative phase, glucose-6P => ribulose-5P (M00006)
- Glycolysis (Embden-Meyerhof pathway), glucose => pyruvate (M00001)
- Pentose phosphate pathway, non-oxidative phase, fructose-6P => ribose-5P (M00007)
- Entner-Doudoroff pathway, glucose-6P => glyceraldehyde-3P + pyruvate (M00008)
- Citrate cycle (TCA cycle, Krebs cycle) (M00009)
- Glycine cleavage system (M00621)
- Phosphate acetyltransferase-acetate kinase pathway, acetyl-CoA => acetate (M00579)
- CAM (Crassulacean acid metabolism), dark (M00168)
- Pyruvate oxidation, pyruvate => acetyl-CoA (M00307)
